Organism: Homo sapiens
Category: Metabolic

Steps
1. NADH + Dihydroxyacetone phosphate + Hydrogen Ion => NAD + Glycerol 3-phosphate; catalyst: Glycerol-3-phosphate dehydrogenase [NAD(+)], cytoplasmic (GPD1)
2. Heneicosanoyl-CoA + Glycerol 3-phosphate => Coenzyme A + LPA(21:0/0:0); catalyst: Glycerol-3-phosphate acyltransferase 1, mitochondrial (GPAM)
3. LPA(21:0/0:0) + Anteisopentacosanoyl-CoA => Coenzyme A + PA(21:0/a-25:0); catalyst: 1-acyl-sn-glycerol-3-phosphate acyltransferase alpha (AGPAT1)
4. Water + PA(21:0/a-25:0) => DG(21:0/a-25:0/0:0) + Phosphate; catalyst: Phosphatidate phosphatase LPIN1 (LPIN1)
5. Lauroyl-CoA + DG(21:0/a-25:0/0:0) => Coenzyme A + TG(21:0/a-25:0/12:0); catalyst: Diacylglycerol O-acyltransferase 1 (DGAT1)

Linked pathways
Glycolysis via Dihydroxyacetone phosphate

Proteins
Glycerol-3-phosphate acyltransferase 1, mitochondrial (GPAM, Q9HCL2); Glycerol-3-phosphate dehydrogenase [NAD(+)], cytoplasmic (GPD1, P21695); 1-acyl-sn-glycerol-3-phosphate acyltransferase alpha (AGPAT1, Q99943); Diacylglycerol O-acyltransferase 1 (DGAT1, O75907); Phosphatidate phosphatase LPIN1 (LPIN1, Q14693)

Metabolites
Anteisopentacosanoyl-CoA; Coenzyme A; DG(21:0/a-25:0/0:0); Dihydroxyacetone phosphate; Glycerol 3-phosphate; Heneicosanoyl-CoA; Hydrogen Ion; LPA(21:0/0:0); Lauroyl-CoA; NAD; NADH; PA(21:0/a-25:0); Phosphate; TG(21:0/a-25:0/12:0); Water

Summary
A triglyceride (TG, triacylglycerol, TAG, or triacylglyceride) is an ester derived from glycerol and three fatty acids. Triglycerides are the main constituents of body fat in humans and other animals, as well as vegetable fat. They are also present in the blood to enable the bidirectional transference of adipose fat and blood glucose from the liver, and are a major component of human skin oils. (Wikipedia) De novo biosynthesis of triglycerides is also known as the phosphatidic acid pathway, and it is mainly associated with the liver and adipose tissue. All membrane-localized enzymes are coloured dark green in the image. First, dihydroxyacetone phosphate (or glycerone phosphate) from glycolysis is used by the cytosolic enzyme glycerol-3-phosphate dehydrogenase [NAD(+)] to synthesize sn-glycerol 3-phosphate. Second, the mitochondrial outer membrane enzyme glycerol-3-phosphate acyltransferase esterifies an acyl-group to the sn-1 position of sn-glycerol 3-phosphate to form 1-acyl-sn-glycerol 3-phosphate (lysophosphatidic acid or LPA). The next three steps are localized to the endoplasmic reticulum membrane. The enzyme 1-acyl-sn-glycerol-3-phosphate acyltransferase converts LPA into phosphatidic acid (1,2-diacyl-sn-glycerol 3-phosphate) by esterifying an acyl-group to the sn-2 position of the glycerol backbone. Next, magnesium-dependent phosphatidate phosphatase catalyzes the conversion of phosphatidic acid into diacylglycerol. Last, the enzyme diacylglycerol O-acyltransferase synthesizes triacylglycerol from diacylglycerol and a fatty acyl-CoA.

References
PMID 18238778, PMID 21873652, PMID 16214399, PMID 8944226, PMID 24549054, PMID 7772607, PMID 14702039, PMID 17974005

Pathway: De Novo Triacylglycerol Biosynthesis TG(21:0/a-25:0/12:0) (SMP0035635, PW036537)